Carbohydrates and related molecules in an organism or community that the file does not name
Subsystem of SRR9222049.asm1 (Gibbons-Lab/2021_microbiome_course_data), a genome-scale metabolic model of an organism or community that the file does not name. It holds 13 reactions and 7 genes.
The model file names no subsystems; reactions are grouped by the subsystem or pathway that their identifiers have in BiGG, VMH, KEGG or MetaCyc, so a group may be only a fragment of its pathway.

1. Aldehyde dehydrogenase  aminoacetaldehyde  NAD
   Aminoacetaldehyde C2H5NO + H2O + NAD+ => Glycine + 2 H+ + NADH  (cytosol)
   MetaNetX MNXR95752

2. Arabinose reductase, EC 1.1.1.2, 1.1.1.21
   L-Arabinose + H+ + NADPH <=> L Arabinitol + NADP+  (cytosol)
   Genes: k141_8_41
   MetaNetX MNXR95911

3. Beta glucosidase  cellobiose, EC 3.2.1.21, 3.2.1.74
   Cellobiose + H2O => 2 D-Glucose  (extracellular space)
   Genes: k141_4_65
   KEGG R00306, R06104; MetaNetX MNXR96241

4. Beta glucosidase  methyl alpha D glucoside, EC 3.2.1.21
   H2O + Alpha Methyl D glucoside => D-Glucose + Methanol  (extracellular space)
   Genes: k141_4_65
   MetaNetX MNXR142673

5. Beta glucosidase, EC 3.2.1.21
   H2O + Beta Methylglucoside => D-Glucose + Methanol  (extracellular space)
   Genes: k141_4_65
   MetaNetX MNXR96248

6. FORAMD, EC 3.5.1.49
   Formamide + H2O => Formate + Ammonium  (cytosol)
   Rhea 21948, 21949; KEGG R00524; MetaNetX MNXR99615

7. Glyoxalate carboligase, EC 4.1.1.47
   2 Glyoxylate + H+ => 2 Hydroxy 3 oxopropanoate + CO2  (cytosol)
   Genes: k141_4_67
   Rhea 10136, 10137; KEGG R00013; MetaNetX MNXR100303

8. 2 hydroxy 3 oxopropionate reductase  NAD, EC 1.1.1.60
   (R)-Glycerate + NAD+ <=> 2 Hydroxy 3 oxopropanoate + H+ + NADH  (cytosol)
   Rhea 18845, 18846; KEGG R01745; MetaNetX MNXR100682

9. Inositol catabolic reactions  lumped
   2-Inosose + ATP => ADP + Dihydroxyacetone phosphate + 2 H+ + Malonate semialdehyde  (cytosol)
   Genes: k141_29_10
   MetaNetX MNXR100843

10. Maltodextrin glucosidase  dextrin
   Dextrin + 2 H2O => 2 D-Glucose  (cytosol)
   Genes: k141_4_35
   MetaNetX MNXR101624

11. B phosphoglucomutase, EC 5.4.2.6
   Beta D glucose 6 phosphate <=> Beta D Glucose 1 phosphate  (cytosol)
   Genes: k141_28_67
   Rhea 20113, 20114; KEGG R02728; MetaNetX MNXR102549

12. Salicin 6 phosphate glucohydrolase, EC 3.2.1.86
   H2O + Salicin 6-phosphate => 2 Hydroxymethyl phenol + D-Glucose 6-phosphate  (cytosol)
   Genes: k141_4_65
   MetaNetX MNXR95104

13. Tartrate decarboxylase, EC 4.1.1.73
   H+ + L-tartrate => CO2 + (R)-Glycerate  (cytosol)
   Genes: k141_49_13
   Rhea 13317, 13318; KEGG R01751; MetaNetX MNXR104719